One subsystem of 999415.3 (emmamglass/ProbioticsAndWomensHealth), a genome-scale metabolic model of Eggerthia catenaformis OT 569 = DSM 20559: 20 reactions and 3 genes.
The model file names no subsystems; reactions are grouped by the subsystem or pathway that their identifiers have in BiGG, VMH, KEGG or MetaCyc, so a group may be only a fragment of its pathway.
Gene identifiers with a prefix, such as llr:llh_4810, appear to be sequence matches in KEGG and can belong to other species.

1. Trichloroethanol:NAD+ oxidoreductase, EC 1.1.1.1
   Chloral hydrate + NADH + H+ ⇌ Trichloroethanol + H2O + NAD  (cytosol)
   Genes: llr:llh_4810

2. glutathione-S-transferase, EC 2.5.1.18
   GSH + 2,3-Epoxyaflatoxin B1 ⇌ Aflatoxin B1exo-8,9-epoxide-GSH  (cytosol)
   Genes: abs:AZOBR_p1130155 or sas:SAS0873

3. 1,1-Dichloroethylene-Epoxide:Glutathione S-(Chloroepoxyethyl)Transferase [2-(S-Glutathionyl)Acetyl-Chloride-Forming], EC 2.5.1.18
   2,2-Dichlorooxirane + GSH ⇌ 2-(S-Glutathionyl)acetyl chloride + Cl- + H+  (cytosol)
   Genes: abs:AZOBR_p1130155 or sas:SAS0873

4. Trichloroethene:Glutathione S-(1,2-Dichlorovinyl)Transferase, EC 2.5.1.18
   TCE + GSH ⇌ DCVG + H+ + Cl-  (cytosol)
   Genes: abs:AZOBR_p1130155 or sas:SAS0873

5. 2-(S-Glutathionyl)Acetyl-Chloride:Glutathione 2-(S-Glutathionyl)Acetyltransferase, EC 2.5.1.18
   GSH + 2-(S-Glutathionyl)acetyl chloride ⇌ 2-(S-Glutathionyl)acetyl glutathione + H+ + Cl-  (cytosol)
   Genes: abs:AZOBR_p1130155 or sas:SAS0873

6. Chloroacetyl-Chloride:Glutathione S-Chloroacetyltransferase, EC 2.5.1.18
   Chloroacetyl chloride + GSH ⇌ S-(2-Chloroacetyl)glutathione + H+ + Cl-  (cytosol)
   Genes: abs:AZOBR_p1130155 or sas:SAS0873

7. 1-Nitro-5-Hydroxy-6-Glutathionyl-5,6-Dihydronaphthalene Glutathione-Lyase (Epoxide-Forming), EC 2.5.1.18
   1-Nitronaphthalene-5,6-oxide + GSH ⇌ 1-Nitro-5-hydroxy-6-glutathionyl-5,6-dihydronaphthalene  (cytosol)
   Genes: abs:AZOBR_p1130155 or sas:SAS0873

8. 1-Nitro-7-Hydroxy-8-Glutathionyl-7,8-Dihydronaphthalene Glutathione-Lyase (Epoxide-Forming), EC 2.5.1.18
   1-Nitronaphthalene-7,8-oxide + GSH ⇌ 1-Nitro-7-hydroxy-8-glutathionyl-7,8-dihydronaphthalene  (cytosol)
   Genes: abs:AZOBR_p1130155 or sas:SAS0873

9. 2,3-Dihydro-2-S-Glutathionyl-3-Hydroxy Bromobenzene Glutathione-Lyase (Epoxide-Forming), EC 2.5.1.18
   Bromobenzene-2,3-oxide + GSH ⇌ 2,3-Dihydro-2-S-glutathionyl-3-hydroxy bromobenzene  (cytosol)
   Genes: abs:AZOBR_p1130155 or sas:SAS0873

10. 7,8-dihydro-7-hydroxy-8-S-glutathionyl-benzo[a]pyrene hydrolase, EC 2.5.1.18
   Benzo[a]pyrene-cis-7,8-dihydrodiol + GSH ⇌ 7,8-Dihydro-7-hydroxy-8-S-glutathionyl-benzo[a]pyrene + H2O  (cytosol)
   Genes: abs:AZOBR_p1130155 or sas:SAS0873

11. (1S)-Hydroxy-(2S)-Glutathionyl-1,2-Dihydronaphthalene Glutathione-Lyase (Epoxide-Forming), EC 2.5.1.18
   (1S,2R)-Naphthalene epoxide + GSH ⇌ (1S)-Hydroxy-(2S)-glutathionyl-1,2-dihydronaphthalene  (cytosol)
   Genes: abs:AZOBR_p1130155 or sas:SAS0873

12. S-(2,2-Dichloro-1-Hydroxy)Ethyl-Glutathione 2,2-Dichloroacetaldehyde-Lyase (Glutathione-Forming), EC 2.5.1.18
   2,2-Dichloroacetaldehyde + GSH ⇌ S-(2,2-Dichloro-1-hydroxy)ethyl glutathione  (cytosol)
   Genes: abs:AZOBR_p1130155 or sas:SAS0873

13. 4,5-Dihydro-4-Hydroxy-5-S-Glutathionyl-Benzo[A]Pyrene Glutathione-Lyase (Epoxide-Forming), EC 2.5.1.18
   Benzo[a]pyrene-4,5-oxide + GSH ⇌ 4,5-Dihydro-4-hydroxy-5-S-glutathionyl-benzo[a]pyrene  (cytosol)
   Genes: abs:AZOBR_p1130155 or sas:SAS0873

14. 2-Bromoacetaldehyde:Glutathione S-(Formylmethyl)Transferase, EC 2.5.1.18
   2-Bromoacetaldehyde + GSH ⇌ HBr + S-(Formylmethyl)glutathione + H+  (cytosol)
   Genes: abs:AZOBR_p1130155 or sas:SAS0873

15. 1,2-Dibromoethane:Glutathione Ethylenetransferase, EC 2.5.1.18
   1,2-Dibromoethane + GSH ⇌ Glutathione episulfonium ion + H+ + 2 HBr  (cytosol)
   Genes: abs:AZOBR_p1130155 or sas:SAS0873

16. (1R)-Glutathionyl-(2R)-Hydroxy-1,2-Dihydronaphthalene Glutathione-Lyase (Epoxide-Forming), EC 2.5.1.18
   GSH + (1S,2R)-Naphthalene epoxide ⇌ (1R)-Glutathionyl-(2R)-hydroxy-1,2-dihydronaphthalene  (cytosol)
   Genes: abs:AZOBR_p1130155 or sas:SAS0873

17. 3,4-Dihydro-3-Hydroxy-4-S-Glutathionyl Bromobenzene Glutathione-Lyase (Epoxide-Forming), EC 2.5.1.18
   Bromobenzene-3,4-oxide + GSH ⇌ 3,4-Dihydro-3-hydroxy-4-S-glutathionyl bromobenzene  (cytosol)
   Genes: abs:AZOBR_p1130155 or sas:SAS0873

18. 1-Nitro-5-Glutathionyl-6-Hydroxy-5,6-Dihydronaphthalene Glutathione-Lyase (Epoxide-Forming), EC 2.5.1.18
   GSH + 1-Nitronaphthalene-5,6-oxide ⇌ 1-Nitro-5-glutathionyl-6-hydroxy-5,6-dihydronaphthalene  (cytosol)
   Genes: abs:AZOBR_p1130155 or sas:SAS0873

19. (1R)-Hydroxy-(2R)-Glutathionyl-1,2-Dihydronaphthalene Glutathione-Lyase (Epoxide-Forming), EC 2.5.1.18
   (1R,2S)-Naphthalene epoxide + GSH ⇌ (1R)-Hydroxy-(2R)-glutathionyl-1,2-dihydronaphthalene  (cytosol)
   Genes: abs:AZOBR_p1130155 or sas:SAS0873

20. 1-Nitro-7-Glutathionyl-8-Hydroxy-7,8-Dihydronaphthalene Glutathione-Lyase (Epoxide-Forming), EC 2.5.1.18
   GSH + 1-Nitronaphthalene-7,8-oxide ⇌ 1-Nitro-7-glutathionyl-8-hydroxy-7,8-dihydronaphthalene  (cytosol)
   Genes: abs:AZOBR_p1130155 or sas:SAS0873

Genes: llr:llh_4810, abs:AZOBR_p1130155, sas:SAS0873

Subsystem: Metabolism of xenobiotics by cytochrome P450